Path2Models BMID000000140819: Thiamine metabolism
Organism: Rhodopseudomonas palustris (strain TIE-1)
11 reactions and 16 genes.
The model assigns no subsystems; reactions are grouped by the KEGG pathway of their KEGG reaction, so a group may be only a fragment of its pathway. Arrows are two-way because the pipeline did not curate directions.

1. glycine oxidase (MNXR17317_i), EC 1.4.3.19
   2-iminoacetate <-> glycine  (intracellular)
   Genes: Rpal_4092

2. L-cysteine:[ThiI] sulfurtransferase (MNXR48815_i), EC 2.8.1.7
   L-cysteine zwitterion + [Enzyme]-cysteine <-> L-alanine zwitterion + [Enzyme]-S-sulfanylcysteine  (intracellular)
   Genes: Rpal_1608 or Rpal_2741 or Rpal_2745 or Rpal_5089

3. ATP:4-amino-2-methyl-5-phosphomethylpyrimidine phosphotransferase (MNXR55840_i), EC 2.7.4.7
   2-Methyl-4-amino-5-hydroxymethylpyrimidine diphosphate + ADP <-> ATP + 4-amino-2-methyl-5-phosphonatomethylpyrimidine(2-)  (intracellular)
   Genes: Rpal_4493 or MetaCyc_GHPC_4536_MONOMER

4. ATP:4-amino-5-hydroxymethyl-2-methylpyrimidine 5-phosphotransferase (MNXR2985_i), EC 2.7.1.49
   H(+) + ADP + 4-amino-2-methyl-5-phosphonatomethylpyrimidine(2-) <-> ATP + 4-amino-5-hydroxymethyl-2-methylpyrimidine  (intracellular)
   Genes: Rpal_4493 or MetaCyc_GHPC_4536_MONOMER

5. R03472 (MNXR15334_i)
   4-amino-5-hydroxymethyl-2-methylpyrimidine <-> 5-amino-1-(5-phosphonato-D-ribosyl)imidazol-3-ium  (intracellular)
   Genes: Rpal_4096

6. 2-methyl-4-amino-5-hydroxymethylpyrimidine-diphosphate:4-methyl-5-(2-phosphoethyl)-thiazole 2-methyl-4-aminopyridine-5-methenyltransferase (MNXR55960_i), EC 2.5.1.3
   H(+) + 2-Methyl-4-amino-5-hydroxymethylpyrimidine diphosphate + 4-methyl-5-(2-phosphonatooxyethyl)thiazole(2-) <-> diphosphate(3-) + thiamine(1+) monophosphate(2-)  (intracellular)
   Genes: Rpal_1009 or Rpal_4095 or MetaCyc_GHPC_1022_MONOMER or MetaCyc_GHPC_4138_MONOMER

7. ATP:thiamin-phosphate phosphotransferase (MNXR55959_i), EC 2.7.4.16
   ATP + thiamine(1+) monophosphate(2-) <-> ADP + Thiamine diphosphate  (intracellular)
   Genes: Rpal_3011 or MetaCyc_GHPC_3040_MONOMER

8. Thiamin diphosphate phosphohydrolase (MNXR55934_i), EC 3.6.1.15
   H2O + Thiamine diphosphate <-> H(+) + thiamine(1+) monophosphate(2-) + phosphate  (intracellular)
   Genes: Rpal_3011

9. 1-Deoxy-D-xylulose-5-phosphate pyruvate-lyase (carboxylating) (MNXR1819_i), EC 2.2.1.7
   H(+) + pyruvate + D-glyceraldehyde 3-phosphate <-> CO(2) + 1-deoxy-D-xylulose 5-phosphate(2-)  (intracellular)
   Genes: Rpal_1022 or MetaCyc_GHPC_1035_MONOMER

10. ATP:4-methyl-5-(2-hydroxyethyl)-thiazole 2-phosphotransferase (MNXR2946_i), EC 2.7.1.50
   H(+) + ADP + 4-methyl-5-(2-phosphonatooxyethyl)thiazole(2-) <-> ATP + 5-(2-hydroxyethyl)-4-methylthiazole  (intracellular)
   Genes: MetaCyc_GHPC_4138_MONOMER

11. 2-(2-carboxy-4-methylthiazol-5-yl)ethyl phosphate isomerase (MNXR19154_i), EC 5.3.99.10
   2-(2-carboxy-4-methylthiazol-5-yl)ethyl phosphate <-> (R,Z)- 2-(2-carboxy-4-methylthiazol-5(2H)-ylidene)ethyl phosphate  (intracellular)

Genes: Rpal_3011, MetaCyc_GHPC_3040_MONOMER, Rpal_4092, Rpal_1608, Rpal_2741, Rpal_2745, Rpal_5089, Rpal_4096, Rpal_4493, MetaCyc_GHPC_4536_MONOMER, Rpal_1009, Rpal_4095, MetaCyc_GHPC_1022_MONOMER, MetaCyc_GHPC_4138_MONOMER, Rpal_1022, MetaCyc_GHPC_1035_MONOMER